Cardiolipin Biosynthesis CL(14:0/18:2(9Z,11Z)/25:0/25:0) (SMP0201057, PW202750)

Organism: Homo sapiens
Category: Metabolic

Description
Cardiolipin (CL) is an important component of the inner mitochondrial membrane where it constitutes about 20% of the total lipid composition. It is essential for the optimal function of numerous enzymes that are involved in mitochondrial energy metabolism (Wikipedia). Cardiolipin biosynthesis occurs mainly in the mitochondria, but there also exists an alternative synthesis route for CDP-diacylglycerol that takes place in the endoplasmic reticulum. This second route may supplement this pathway. All membrane-localized enzymes are coloured dark green in the image. First, dihydroxyacetone phosphate (or glycerone phosphate) from glycolysis is used by the cytosolic enzyme glycerol-3-phosphate dehydrogenase [NAD(+)] to synthesize sn-glycerol 3-phosphate. Second, the mitochondrial outer membrane enzyme glycerol-3-phosphate acyltransferase esterifies an acyl-group to the sn-1 position of sn-glycerol 3-phosphate to form 1-acyl-sn-glycerol 3-phosphate (lysophosphatidic acid or LPA). Third, the enzyme 1-acyl-sn-glycerol-3-phosphate acyltransferase converts LPA into phosphatidic acid (PA or 1,2-diacyl-sn-glycerol 3-phosphate) by esterifying an acyl-group to the sn-2 position of the glycerol backbone. PA is then transferred to the inner mitochondrial membrane to continue cardiolipin synthesis. Fourth, magnesium-dependent phosphatidate cytidylyltransferase catalyzes the conversion of PA into CDP-diacylglycerol. Fifth, CDP-diacylglycerol--glycerol-3-phosphate 3-phosphatidyltransferase synthesizes phosphatidylglycerophosphate (PGP). Sixth, phosphatidylglycerophosphatase and protein-tyrosine phosphatase dephosphorylates PGP to form phosphatidylglycerol (PG). Last, cardiolipin synthase catalyzes the synthesis of cardiolipin by transferring a phosphatidyl group from a second CDP-diacylglycerol to PG. It requires a divalent metal cation cofactor.

Reactions among these elements
1. Dihydroxyacetone phosphate + NADH => Glycerol 3-phosphate + NAD; catalysed by Glycerol-3-phosphate dehydrogenase [NAD(+)], cytoplasmic (GPD1)
2. Tetradecanoyl-CoA  + Glycerol 3-phosphate => Coenzyme A + LysoPA(14:0/0:0); catalysed by Glycerol-3-phosphate acyltransferase (GPAM), glycerol-3-phosphate acyltransferase

Proteins
Glycerol-3-phosphate dehydrogenase [NAD(+)], cytoplasmic (GPD1, P21695); 1-Acyl-sn-glycerol-3-phosphate acyltransferase epsilon (AGPAT5, Q9NUQ2); Phosphatidate cytidylyltransferase 2 (CDS2, O95674); CDP-diacylglycerol--glycerol-3-phosphate 3-phosphatidyltransferase, mitochondrial (PGS1, Q32NB8); Phosphatidylglycerophosphatase and protein-tyrosine phosphatase 1 (PTPMT1, Q8WUK0); Cardiolipin synthase (CRLS1, Q9UJA2); Glycerol-3-phosphate acyltransferase

Genes in the diagram
GPAM

Metabolites
(9Z,11Z)-Octadecadienoyl-CoA; CDP-DG(25:0/25:0); Coenzyme A; Cytidine monophosphate; Cytidine triphosphate; Dihydroxyacetone phosphate; Glycerol 3-phosphate; Hydrogen Ion; LysoPA(14:0/0:0); NAD; NADH; PG(16:0/16:0); Phosphate; Pyrophosphate; Tetradecanoyl-CoA ; Water

References
PMID 16678169, PMID 21173190, PMID 22409430, PMID 16460752, PMID 24549054, PMID 7772607, PMID 14702039, PMID 17974005